One subsystem of Path2Models BMID000000141044, a genome-scale metabolic model of Acetobacter pasteurianus (strain NBRC 3283 / LMG 1513 / CCTM 1153): 5 reactions and 10 genes.
The model assigns no subsystems; reactions are grouped by the KEGG pathway of their KEGG reaction, so a group may be only a fragment of its pathway. Arrows are two-way because the pipeline did not curate directions.

1. acyl-CoA:1-acyl-sn-glycerol-3-phosphate 2-O-acyltransferase, EC 2.3.1.51
   a 1,2-diacylglycerol-3-phosphate + CoA <-> 1-acyl-sn-glycerol 3-phosphate + acyl-CoA  (intracellular)
   Genes: APA01_07720 or APA01_10790 or MetaCyc_GI0T_772_MONOMER or MetaCyc_GI0T_1081_MONOMER

2. acyl-CoA:sn-glycerol-3-phosphate 1-O-acyltransferase, EC 2.3.1.15
   CoA + 1-acyl-sn-glycerol 3-phosphate <-> acyl-CoA + sn-glycerol 3-phosphate(2-)  (intracellular)
   Genes: APA01_07590 or APA01_17010 or MetaCyc_GI0T_1703_MONOMER

3. ATP:glycerol 3-phosphotransferase, EC 2.7.1.30
   H(+) + sn-glycerol 3-phosphate(2-) + ADP <-> ATP + alditol  (intracellular)
   Genes: APA01_12552 or MetaCyc_GI0T_1257_MONOMER

4. sn-glycerol-3-phosphate phosphohydrolase, EC 3.1.3.21
   H2O + sn-glycerol 3-phosphate(2-) <-> alditol + phosphate  (intracellular)
   Genes: APA01_12552

5. D-Glyceraldehyde:NAD+ oxidoreductase, EC 1.2.1.3
   H2O + D-glyceraldehyde + NAD(+) <-> 2 H(+) + NADH(2-) + D-glycerate  (intracellular)
   Genes: APA01_20430

Genes: APA01_07720, APA01_10790, MetaCyc_GI0T_772_MONOMER, MetaCyc_GI0T_1081_MONOMER, APA01_07590, APA01_17010, MetaCyc_GI0T_1703_MONOMER, APA01_12552, MetaCyc_GI0T_1257_MONOMER, APA01_20430

Subsystem: Glycerolipid metabolism